One subsystem of Path2Models BMID000000141624, a genome-scale metabolic model of Caldivirga maquilingensis (strain ATCC 700844 / DSM 13496 / JCM 10307 / IC-167): 1 reaction and 1 gene.
The model assigns no subsystems; reactions are grouped by the KEGG pathway of their KEGG reaction, so a group may be only a fragment of its pathway. Arrows are two-way because the pipeline did not curate directions.

- H2O + 4-fumarylacetoacetate(2-) <=> H(+) + acetoacetate + fumarate(2-) in the intracellular. 4-fumarylacetoacetate fumarylhydrolase (EC 3.7.1.2), encoded by MetaCyc_GH9M_266_MONOMER.

Subsystem: Styrene degradation